One subsystem of v4.1.2 (Halion1/dFBA-Y.lipo), a genome-scale metabolic model of Yarrowia lipolytica: 19 reactions and 15 genes.

reaction | equation | compartment | EC | gene rule | PMID
D-fructose 1-phosphate D-glyceraldehyde-3-phosphate-lyase | D-fructose 1-phosphate <=> D-glyceraldehyde + dihydroxyacetone phosphate | cytoplasm | 4.1.2.13 | YALI0E26004g | -
fructose-bisphosphate aldolase | D-fructose 1,6-bisphosphate <=> dihydroxyacetone phosphate + glyceraldehyde 3-phosphate | cytoplasm | 4.1.2.13 | YALI0E26004g | 8435847
sedoheptulose 1,7-bisphosphate D-glyceraldehyde-3-phosphate-lyase | sedoheptulose 1,7-bisphosphate <=> D-erythrose 4-phosphate + dihydroxyacetone phosphate | cytoplasm | 4.1.2.13 | YALI0E26004g | -
triose-phosphate isomerase | dihydroxyacetone phosphate <=> glyceraldehyde 3-phosphate | cytoplasm | 5.3.1.1 | YALI0F05214g | 6759603
D-sorbitol dehydrogenase (D-fructose producing) | D-glucitol + NAD => D-fructose + H+ + NADH | cytoplasm | 1.1.1.14 | YALI0E12463g | -
hexokinase (D-fructose:ATP) | ATP + D-fructose => ADP + D-fructose 6-phosphate + H+ | cytoplasm | 2.7.1.1 | YALI0B22308g | -
6-phosphofructo-2-kinase | ATP + D-fructose 6-phosphate => ADP + beta-D-fructose 2,6-bisphosphate + H+ | cytoplasm | 2.7.1.105 | YALI0F27885g | -
fructose-2,6-bisphosphate 2-phosphatase | beta-D-fructose 2,6-bisphosphate + H2O => D-fructose 6-phosphate + phosphate | cytoplasm | 3.1.3.46 | YALI0E17633g | -
mannose-6-phosphate isomerase | D-mannose 6-phosphate <=> D-fructose 6-phosphate | cytoplasm | 5.3.1.8 | YALI0B18348g | -
phosphofructokinase | ATP + D-fructose 6-phosphate => ADP + D-fructose 1,6-bisphosphate + H+ | cytoplasm | 2.7.1.11 | YALI0D16357g and YALI0D16357g | 3007939
fructose-bisphosphatase | D-fructose 1,6-bisphosphate + H2O => D-fructose 6-phosphate + phosphate | cytoplasm | 3.1.3.11 | YALI0A15972g | -
mannitol dehydrogenase | NADP(+) + D-mannitol <=> D-fructose + H+ + NADPH | cytoplasm | 1.1.1.138 | YALI0B16192g | -
dihydroxyacetone kinase | ATP + glycerone => ADP + dihydroxyacetone phosphate + H+ | cytoplasm | 2.7.1.28, 2.7.1.29 | YALI0E20691g or YALI0F09273g | -
hexokinase (D-glucose:ATP) | ATP + D-glucose => ADP + D-glucose 6-phosphate + H+ | cytoplasm | 2.7.1.1, 2.7.1.2 | YALI0B22308g or YALI0E15488g | 6394965
hexokinase (D-mannose:ATP) | ATP + D-mannose => ADP + D-mannose 6-phosphate + H+ | cytoplasm | 2.7.1.1 | YALI0B22308g | -
phosphomannomutase | D-mannose 1-phosphate <=> D-mannose 6-phosphate | cytoplasm | 5.4.2.8 | YALI0D13112g | -
L-sorbitol dehydrogenase (L-sorbose-producing) | L-glucitol + NAD => H+ + L-sorbose + NADH | cytoplasm | 1.1.1.14 | YALI0E12463g | -
mannose-1-phosphate guanylyltransferase | D-mannose 1-phosphate + GTP + H+ => diphosphate + GDP-alpha-D-mannose | cytoplasm | 2.7.7.13 | YALI0C06490g | -
phosphofructokinase (s7p) | ATP + sedoheptulose 7-phosphate => ADP + H+ + sedoheptulose 1,7-bisphosphate | cytoplasm | 2.7.1.11 | YALI0D16357g and YALI0D16357g | -

Subsystem: Fructose and mannose metabolism